Oscillatoria_sp__PCC_10802_net_KBase_model (jackmeersman/ComputationalBiologyResearch): Primary bile acid biosynthesis
Organism: Kamptonema formosum PCC 10802
4 reactions and 4 genes.
The model file names no subsystems; reactions are grouped by the subsystem or pathway that their identifiers have in BiGG, VMH, KEGG or MetaCyc, so a group may be only a fragment of its pathway.

reaction | equation | compartment | EC | gene rule | PMID
chenodeoxycholoyltaurine amidohydrolase | H2O + Taurochenodeoxycholate ⇌ Taurine + Chenodiol | cytosol_0 | 3.5.1.24, 3.5.1.74 | kb|g.30872.CDS.4298 or kb|g.30872.CDS.8460 or kb|g.30872.CDS.5908 or kb|g.30872.CDS.3819 | -
Taurocholate amidohydrolase | H2O + Taurocholate ⇌ Taurine + Cholate | cytosol_0 | 3.5.1.24 | kb|g.30872.CDS.3819 or kb|g.30872.CDS.8460 or kb|g.30872.CDS.5908 or kb|g.30872.CDS.4298 | -
Glycocholate amidohydrolase | H2O + Glycocholate ⇌ Glycine + Cholate | cytosol_0 | 3.5.1.24 | kb|g.30872.CDS.8460 or kb|g.30872.CDS.5908 or kb|g.30872.CDS.3819 or kb|g.30872.CDS.4298 | -
Glycochenodeoxycholate amidohydrolase | H2O + Glycochenodeoxycholate ⇌ Glycine + Chenodiol | cytosol_0 | 3.5.1.24 | kb|g.30872.CDS.4298 or kb|g.30872.CDS.8460 or kb|g.30872.CDS.5908 or kb|g.30872.CDS.3819 | -